A KEGG organism pathway
Organism: Salmonella enterica subsp. enterica serovar Typhi CT18 (Prokaryotes > Bacteria > Enterobacteria > Salmonella)
Derived from the reference map by orthology, which does not show that the pathway is active here.

[Reactions]
* O-1-Alk-1-enyl-2-acyl-sn-glycero-3-phosphoethanolamine => 1-(1-Alkenyl)-sn-glycero-3-phosphoethanolamine. O-1-Alk-1-enyl-2-acyl-sn-glycero-3-phosphoethanolamine + H2O <=> 1-(1-Alkenyl)-sn-glycero-3-phosphoethanolamine + Carboxylate (R07379, EC 3.1.1.4). Catalysed by phospholipase A1/A2: pldA (STY3602).
* 1-Radyl-2-acyl-sn-glycero-3-phosphocholine => 1-Organyl-2-lyso-sn-glycero-3-phosphocholine. 1-Radyl-2-acyl-sn-glycero-3-phosphocholine + H2O <=> 1-Organyl-2-lyso-sn-glycero-3-phosphocholine + Carboxylate (R07387, EC 3.1.1.4). Catalysed by phospholipase A1/A2: pldA.

This pathway is Ether lipid metabolism - Salmonella enterica subsp. enterica serovar Typhi CT18.
KEGG pathway sty00565
Class: Metabolism > Lipid metabolism
